One subsystem of blankName (saracardoso/Metabolic_Models), a genome-scale metabolic model of Homo sapiens: 74 reactions and 66 genes.

reaction | equation | compartment | EC | gene rule | PMID
MAR00453 | glyceraldehyde + H+ + NADPH => glycerol + NADP+ | cytosol | 1.1.1.1, 1.1.1.2, 1.1.1.21, 1.1.1.72 | AKR1B1 or AKR1A1 or ADH6 or ADH1A or ADH7 or ADH1B or ADH5 or AKR1B10 or ADH4 or ADH1C | 11716357, 6753936, 6815419, 8916913, 9693960 Closed in the default model.
MAR00456 | glyceraldehyde + H2O + NAD+ => glycerate + 2 H+ + NADH | cytosol | 1.2.1.3 | ALDH3A2 or ALDH2 or ALDH1B1 or ALDH9A1 or ALDH7A1 | 12705826, 170276, 6189823, 6285247, 8155713 Closed in the default model.
MAR00458 | glycerol + NADP+ => glyceraldehyde + H+ + NADPH | mitochondria | 1.1.1.1, 1.1.1.2, 1.1.1.21, 1.1.1.72 | AKR1B1 or AKR1A1 or ADH6 or ADH1A or ADH7 or ADH1B or ADH5 or AKR1B10 or ADH4 or ADH1C | 11716357, 6753936, 6815419, 8916913, 9693960
MAR00459 | glyceraldehyde + H2O + NAD+ => glycerate + 2 H+ + NADH | mitochondria | 1.2.1.3 | ALDH3A2 or ALDH2 or ALDH1B1 or ALDH9A1 or ALDH7A1 | 12705826, 170276, 6189823, 6285247, 8155713
MAR00486 | lauroyl-CoA + sn-glycerol-3-phosphate => 1-acylglycerol-3P-laur + CoA | cytosol | 2.3.1.15 | GPAM or GPAT3 or GPAT4 or GPAT2 | 12573444, 17170135, 17389595
MAR00487 | sn-glycerol-3-phosphate + tridecanoyl-CoA => 1-acylglycerol-3P-tridec + CoA | cytosol | 2.3.1.15 | GPAM or GPAT3 or GPAT4 or GPAT2 | 12573444, 17170135, 17389595
MAR00488 | myristoyl-CoA + sn-glycerol-3-phosphate => 1-acylglycerol-3P-myrist + CoA | cytosol | 2.3.1.15 | GPAM or GPAT3 or GPAT4 or GPAT2 | 12573444, 17170135, 17389595
MAR00489 | (9E)-tetradecenoyl-CoA + sn-glycerol-3-phosphate => 1-acylglycerol-3P-9-tetrade + CoA | cytosol | 2.3.1.15 | GPAM or GPAT3 or GPAT4 or GPAT2 | 12573444, 17170135, 17389595
MAR00490 | (7Z)-tetradecenoyl-CoA + sn-glycerol-3-phosphate => 1-acylglycerol-3P-7-tetrade + CoA | cytosol | 2.3.1.15 | GPAM or GPAT3 or GPAT4 or GPAT2 | 12573444, 17170135, 17389595
MAR00491 | 5-tetradecenoyl-CoA + sn-glycerol-3-phosphate => 1-acylglycerol-3P-5-tetrade + CoA | cytosol | 2.3.1.15 | GPAM or GPAT3 or GPAT4 or GPAT2 | 12573444, 17170135, 17389595
MAR00492 | pentadecanoyl-CoA + sn-glycerol-3-phosphate => 1-acylglycerol-3P-pentade + CoA | cytosol | 2.3.1.15 | GPAM or GPAT3 or GPAT4 or GPAT2 | 12573444, 17170135, 17389595
MAR00493 | palmitoyl-CoA + sn-glycerol-3-phosphate => 1-acylglycerol-3P-palm + CoA | cytosol | 2.3.1.15 | GPAM or GPAT3 or GPAT4 or GPAT2 | 12573444, 17170135, 17389595
MAR00494 | palmitoleoyl-CoA + sn-glycerol-3-phosphate => 1-acylglycerol-3P-palmn + CoA | cytosol | 2.3.1.15 | GPAM or GPAT3 or GPAT4 or GPAT2 | 12573444, 17170135, 17389595 Closed in the default model.
MAR00495 | 7-hexadecenoyl-CoA + sn-glycerol-3-phosphate => 1-acylglycerol-3P-7-hexade + CoA | cytosol | 2.3.1.15 | GPAM or GPAT3 or GPAT4 or GPAT2 | 12573444, 17170135, 17389595
MAR00496 | heptadecanoyl-CoA + sn-glycerol-3-phosphate => 1-acylglycerol-3P-heptade + CoA | cytosol | 2.3.1.15 | GPAM or GPAT3 or GPAT4 or GPAT2 | 12573444, 17170135, 17389595
MAR00497 | (10Z)-heptadecenoyl-CoA + sn-glycerol-3-phosphate => 1-acylglycerol-3P-10-heptade + CoA | cytosol | 2.3.1.15 | GPAM or GPAT3 or GPAT4 or GPAT2 | 12573444, 17170135, 17389595
MAR00498 | 9-heptadecenoyl-CoA + sn-glycerol-3-phosphate => 1-acylglycerol-3P-9-heptade + CoA | cytosol | 2.3.1.15 | GPAM or GPAT3 or GPAT4 or GPAT2 | 12573444, 17170135, 17389595
MAR00499 | sn-glycerol-3-phosphate + stearoyl-CoA => 1-acylglycerol-3P-stea + CoA | cytosol | 2.3.1.15 | GPAM or GPAT3 or GPAT4 or GPAT2 | 12573444, 17170135, 17389595
MAR00500 | (13Z)-octadecenoyl-CoA + sn-glycerol-3-phosphate => 1-acylglycerol-3P-13-octade + CoA | cytosol | 2.3.1.15 | GPAM or GPAT3 or GPAT4 or GPAT2 | 12573444, 17170135, 17389595
MAR00501 | cis-vaccenoyl-CoA + sn-glycerol-3-phosphate => 1-acylglycerol-3P-cis-vac + CoA | cytosol | 2.3.1.15 | GPAM or GPAT3 or GPAT4 or GPAT2 | 12573444, 17170135, 17389595
MAR00502 | oleoyl-CoA + sn-glycerol-3-phosphate => 1-acylglycerol-3P-ol + CoA | cytosol | 2.3.1.15 | GPAM or GPAT3 or GPAT4 or GPAT2 | 12573444, 17170135, 17389595
MAR00503 | (9E)-octadecenoyl-CoA + sn-glycerol-3-phosphate => 1-acylglycerol-3P-9-octade + CoA | cytosol | 2.3.1.15 | GPAM or GPAT3 or GPAT4 or GPAT2 | 12573444, 17170135, 17389595
MAR00504 | (7Z)-octadecenoyl-CoA + sn-glycerol-3-phosphate => 1-acylglycerol-3P-7-octade + CoA | cytosol | 2.3.1.15 | GPAM or GPAT3 or GPAT4 or GPAT2 | 12573444, 17170135, 17389595
MAR00505 | (6Z,9Z)-octadecadienoyl-CoA + sn-glycerol-3-phosphate => 1-acylglycerol-3P-6,9-octa + CoA | cytosol | 2.3.1.15 | GPAM or GPAT3 or GPAT4 or GPAT2 | 12573444, 17170135, 17389595
MAR00506 | nonadecanoyl-CoA + sn-glycerol-3-phosphate => 1-acylglycerol-3P-nanode + CoA | cytosol | 2.3.1.15 | GPAM or GPAT3 or GPAT4 or GPAT2 | -
MAR00507 | eicosanoyl-CoA + sn-glycerol-3-phosphate => 1-acylglycerol-3P-eico + CoA | cytosol | 2.3.1.15 | GPAM or GPAT3 or GPAT4 or GPAT2 | 12573444, 17170135, 17389595
MAR00508 | (13Z)-eicosenoyl-CoA + sn-glycerol-3-phosphate => 1-acylglycerol-3P-13-eicose + CoA | cytosol | 2.3.1.15 | GPAM or GPAT3 or GPAT4 or GPAT2 | 12573444, 17170135, 17389595
MAR00509 | (11Z)-eicosenoyl-CoA + sn-glycerol-3-phosphate => 1-acylglycerol-3P-11-eico + CoA | cytosol | 2.3.1.15 | GPAM or GPAT3 or GPAT4 or GPAT2 | 12573444, 17170135, 17389595
MAR00510 | 9-eicosenoyl-CoA + sn-glycerol-3-phosphate => 1-acylglycerol-3P-9-eicose + CoA | cytosol | 2.3.1.15 | GPAM or GPAT3 or GPAT4 or GPAT2 | 12573444, 17170135, 17389595
MAR00511 | (8Z,11Z)-eicosadienoyl-CoA + sn-glycerol-3-phosphate => 1-acylglycerol-3P-8,11-eico + CoA | cytosol | 2.3.1.15 | GPAM or GPAT3 or GPAT4 or GPAT2 | 12573444, 17170135, 17389595
MAR00512 | (5Z,8Z,11Z)-eicosatrienoyl-CoA + sn-glycerol-3-phosphate => 1-acylglycerol-3P-5,8,11-eico + CoA | cytosol | 2.3.1.15 | GPAM or GPAT3 or GPAT4 or GPAT2 | 12573444, 17170135, 17389595
MAR00513 | heneicosanoyl-CoA + sn-glycerol-3-phosphate => 1-acylglycerol-3P-heneico + CoA | cytosol | 2.3.1.15 | GPAM or GPAT3 or GPAT4 or GPAT2 | -
MAR00514 | docosanoyl-CoA + sn-glycerol-3-phosphate => 1-acylglycerol-3P-docosa + CoA | cytosol | 2.3.1.15 | GPAM or GPAT3 or GPAT4 or GPAT2 | 12573444, 17170135, 17389595
MAR00515 | (13Z)-docosenoyl-CoA + sn-glycerol-3-phosphate => 1-acylglycerol-3P-13-docose + CoA | cytosol | 2.3.1.15 | GPAM or GPAT3 or GPAT4 or GPAT2 | 12573444, 17170135, 17389595
MAR00516 | (11Z)-docosenoyl-CoA + sn-glycerol-3-phosphate => 1-acylglycerol-3P-11-docose + CoA | cytosol | 2.3.1.15 | GPAM or GPAT3 or GPAT4 or GPAT2 | 12573444, 17170135, 17389595
MAR00517 | sn-glycerol-3-phosphate + tricosanoyl-CoA => 1-acylglycerol-3P-trico + CoA | cytosol | 2.3.1.15 | GPAM or GPAT3 or GPAT4 or GPAT2 | 12573444, 17170135, 17389595
MAR00518 | sn-glycerol-3-phosphate + tetracosanoyl-CoA => 1-acylglycerol-3P-tetraco + CoA | cytosol | 2.3.1.15 | GPAM or GPAT3 or GPAT4 or GPAT2 | 12573444, 17170135, 17389595
MAR00519 | (15Z)-tetracosenoyl-CoA + sn-glycerol-3-phosphate => 1-acylglycerol-3P-15-tetra + CoA | cytosol | 2.3.1.15 | GPAM or GPAT3 or GPAT4 or GPAT2 | 12573444, 17170135, 17389595
MAR00520 | hexacosanoyl-CoA + sn-glycerol-3-phosphate => 1-acylglycerol-3P-hexacosa + CoA | cytosol | 2.3.1.15 | GPAM or GPAT3 or GPAT4 or GPAT2 | 12573444, 17170135, 17389595
MAR00521 | hexacosenoyl-CoA + sn-glycerol-3-phosphate => 1-acylglycerol-3P-hexecose + CoA | cytosol | 2.3.1.15 | GPAM or GPAT3 or GPAT4 or GPAT2 | 12573444, 17170135, 17389595
MAR00522 | linolenoyl-CoA + sn-glycerol-3-phosphate => 1-acylglycerol-3P-linolen + CoA | cytosol | 2.3.1.15 | GPAM or GPAT3 or GPAT4 or GPAT2 | 12573444, 17170135, 17389595
MAR00523 | (6Z,9Z,12Z,15Z)-octadecatetraenoyl-CoA + sn-glycerol-3-phosphate => 1-acylglycerol-3P-6,9,12,15-octa + CoA | cytosol | 2.3.1.15 | GPAM or GPAT3 or GPAT4 or GPAT2 | 12573444, 17170135, 17389595
MAR00524 | (8Z,11Z,14Z,17Z)-eicosatetraenoyl-CoA + sn-glycerol-3-phosphate => 1-acylglycerol-3P-8,11,14,17-eico + CoA | cytosol | 2.3.1.15 | GPAM or GPAT3 or GPAT4 or GPAT2 | 12573444, 17170135, 17389595
MAR00525 | (5Z,8Z,11Z,14Z,17Z)-eicosapentaenoyl-CoA + sn-glycerol-3-phosphate => 1-acylglycerol-3P-5,8,11,14,17-eico + CoA | cytosol | 2.3.1.15 | GPAM or GPAT3 or GPAT4 or GPAT2 | 12573444, 17170135, 17389595
MAR00526 | (7Z,10Z,13Z,16Z,19Z)-docosapentaenoyl-CoA + sn-glycerol-3-phosphate => 1-acylglycerol-3P-7,10,13,16,19-docosa + CoA | cytosol | 2.3.1.15 | GPAM or GPAT3 or GPAT4 or GPAT2 | 12573444, 17170135, 17389595
MAR00527 | (9Z,12Z,15Z,18Z,21Z)-tetracosapentaenoyl-CoA + sn-glycerol-3-phosphate => 1-acylglycerol-3P-9,12,15,18,21-tetra + CoA | cytosol | 2.3.1.15 | GPAM or GPAT3 or GPAT4 or GPAT2 | 12573444, 17170135, 17389595
MAR00528 | (6Z,9Z,12Z,15Z,18Z,21Z)-tetracosahexaenoyl-CoA + sn-glycerol-3-phosphate => 1-acylglycerol-3P-6,9,12,15,18,21-tetra + CoA | cytosol | 2.3.1.15 | GPAM or GPAT3 or GPAT4 or GPAT2 | 12573444, 17170135, 17389595
MAR00529 | (4Z,7Z,10Z,13Z,16Z,19Z)-docosahexaenoyl-CoA + sn-glycerol-3-phosphate => 1-acylglycerol-3P-4,7,10,13,16,19-doco + CoA | cytosol | 2.3.1.15 | GPAM or GPAT3 or GPAT4 or GPAT2 | 12573444, 17170135, 17389595
MAR00530 | (11Z,14Z,17Z)-eicosatrienoyl-CoA + sn-glycerol-3-phosphate => 1-acylglycerol-3P-11,14,17-eico + CoA | cytosol | 2.3.1.15 | GPAM or GPAT3 or GPAT4 or GPAT2 | 12573444, 17170135, 17389595
MAR00531 | 13,16,19-docosatrienoyl-CoA + sn-glycerol-3-phosphate => 1-acylglycerol-3P-13,16,19-doco + CoA | cytosol | 2.3.1.15 | GPAM or GPAT3 or GPAT4 or GPAT2 | 12573444, 17170135, 17389595
MAR00532 | 10,13,16,19-docosatetraenoyl-CoA + sn-glycerol-3-phosphate => 1-acylglycerol-3P-10,13,16,19-doco + CoA | cytosol | 2.3.1.15 | GPAM or GPAT3 or GPAT4 or GPAT2 | 12573444, 17170135, 17389595
MAR00533 | 12,15,18,21-tetracosatetraenoyl-CoA + sn-glycerol-3-phosphate => 1-acylglycerol-3P-12,15,18,21-tetra + CoA | cytosol | 2.3.1.15 | GPAM or GPAT3 or GPAT4 or GPAT2 | 12573444, 17170135, 17389595
MAR00534 | linoleoyl-CoA + sn-glycerol-3-phosphate => 1-acylglycerol-3P-lin + CoA | cytosol | 2.3.1.15 | GPAM or GPAT3 or GPAT4 or GPAT2 | 12573444, 17170135, 17389595
MAR00535 | gamma-linolenoyl-CoA + sn-glycerol-3-phosphate => 1-acylglycerol-3P-gamma-lin + CoA | cytosol | 2.3.1.15 | GPAM or GPAT3 or GPAT4 or GPAT2 | 12573444, 17170135, 17389595
MAR00536 | dihomo-gamma-linolenoyl-CoA + sn-glycerol-3-phosphate => 1-acylglycerol-3P-dihomo-gamma + CoA | cytosol | 2.3.1.15 | GPAM or GPAT3 or GPAT4 or GPAT2 | 12573444, 17170135, 17389595
MAR00537 | arachidonyl-CoA + sn-glycerol-3-phosphate => 1-acylglycerol-3P-arach + CoA | cytosol | 2.3.1.15 | GPAM or GPAT3 or GPAT4 or GPAT2 | 12573444, 17170135, 17389595
MAR00538 | (7Z,10Z,13Z,16Z)-docosatetraenoyl-CoA + sn-glycerol-3-phosphate => 1-acylglycerol-3P-7,10,13,16-docosa + CoA | cytosol | 2.3.1.15 | GPAM or GPAT3 or GPAT4 or GPAT2 | 12573444, 17170135, 17389595
MAR00539 | (9Z,12Z,15Z,18Z)-tetracosatetraenoyl-CoA + sn-glycerol-3-phosphate => 1-acylglycerol-3P-9,12,15,18-tetraco + CoA | cytosol | 2.3.1.15 | GPAM or GPAT3 or GPAT4 or GPAT2 | 12573444, 17170135, 17389595
MAR00540 | (6Z,9Z,12Z,15Z,18Z)-tetracosapentaenoyl-CoA + sn-glycerol-3-phosphate => 1-acylglycerol-3P-6,9,12,15,18-tetraco + CoA | cytosol | 2.3.1.15 | GPAM or GPAT3 or GPAT4 or GPAT2 | 12573444, 17170135, 17389595
MAR00541 | (4Z,7Z,10Z,13Z,16Z)-docosapentaenoyl-CoA + sn-glycerol-3-phosphate => 1-acylglycerol-3P-4,7,10,13,16-docosa + CoA | cytosol | 2.3.1.15 | GPAM or GPAT3 or GPAT4 or GPAT2 | 12573444, 17170135, 17389595
MAR00542 | (11Z,14Z)-eicosadienoyl-CoA + sn-glycerol-3-phosphate => 1-acylglycerol-3P-11,14-eicosa + CoA | cytosol | 2.3.1.15 | GPAM or GPAT3 or GPAT4 or GPAT2 | 12573444, 17170135, 17389595
MAR00543 | (13Z,16Z)-docosadienoyl-CoA + sn-glycerol-3-phosphate => 1-acylglycerol-3P-13,16-docosa + CoA | cytosol | 2.3.1.15 | GPAM or GPAT3 or GPAT4 or GPAT2 | 12573444, 17170135, 17389595
MAR00544 | 10,13,16-docosatrienoyl-CoA + sn-glycerol-3-phosphate => 1-acylglycerol-3P-10,13,16-docosa + CoA | cytosol | 2.3.1.15 | GPAM or GPAT3 or GPAT4 or GPAT2 | 12573444, 17170135, 17389595
MAR00673 | 1-acylglycerol-LD-TG1 pool + ATP => ADP + H+ + 1-acylglycerol-3P pool | cytosol | 2.7.1.94 | AGK | -
MAR00588 | 1-acylglycerol-3P pool + acyl-CoA pool => CoA + phosphatidate-LD-TAG pool | cytosol | 2.3.1.51 | ABHD5 or AGPAT4 or MBOAT2 or AGPAT5 or AGPAT3 or AGPAT2 or MBOAT1 or LCLAT1 or AGPAT1 | 16620771 Closed in the default model.
MAR00596 | H2O + phosphatidate-LD-TAG pool => 1,2-diacylglycerol-LD-TAG pool + Pi | cytosol | 3.1.3.4 | PLPP1 or LPIN2 or PLPPR2 or PLPPR4 or PLPPR3 or LPIN3 or LPIN1 or PLPP2 or PLPP5 or PLPP3 or PLPP4 | 15258914, 8403799 Closed in the default model.
MAR00674 | 1-acylglycerol-LD-PC pool + ATP => ADP + H+ + 1-acylglycerol-3P pool | cytosol | 2.7.1.94 | AGK | -
MAR00675 | 1-acylglycerol-LD-PE pool + ATP => ADP + H+ + 1-acylglycerol-3P pool | cytosol | 2.7.1.94 | AGK | -
MAR00676 | 1-acylglycerol-LD-PS pool + ATP => ADP + H+ + 1-acylglycerol-3P pool | cytosol | 2.7.1.94 | AGK | -
MAR00677 | 1-acylglycerol-LD-PI pool + ATP => ADP + H+ + 1-acylglycerol-3P pool | cytosol | 2.7.1.94 | AGK | -
MAR00678 | 1-acylglycerol-LD-SM pool + ATP => ADP + H+ + 1-acylglycerol-3P pool | cytosol | 2.7.1.94 | AGK | -
MAR04296 | ethanolamine-phosphate + H2O => acetaldehyde + H+ + NH3 + Pi | cytosol | 4.2.3.2 | ETNPPL | 5498429 Closed in the default model.
MAR04390 | DHAP + H2O => glycerone + Pi | extracellular | 3.1.3.1 | ALPL or ALPP or ALPG or ALPI | 1730777, 3042787 Closed in the default model.
MAR05254 | H2O + PC-LD pool => 2-lysolecithin pool + H+ + fatty acid pool | lysosome | 3.1.1.4 | PLA2G10 or PLA2G3 or PLA2G4C or PLA2G4A or PLA2G2D or PLA2G12A or PLA2G5 or PLA2G12B or PLA2G2F or PLA2G4D or PLB1 or PLA2G4F or JMJD7-PLA2G4B or PLA2G1B or PLAAT3 or PLA2G6 or PLA2G2C or PLA2G4E or PLA2G2A or PLA2G2E or PLA2G4B | 11275266, 14744027, 7356635 Closed in the default model.

Subsystem: Glycerolipid metabolism